AGORA2 Aeromonas veronii AMC35: ROS detoxification
Organism: Aeromonas veronii AMC35
3 reactions and 10 genes.

reaction | equation | compartment | EC | gene rule | PMID
SPODM: Superoxide Dismutase | 2 proton + 2 superoxide => Hydrogen peroxide + O2 | cytosol | 1.15.1.1 | HMPREF1170_RS20195 or HMPREF1170_RS16795 | -
THIORDXi: hydrogen peroxide reductase (thioredoxin) | Hydrogen peroxide + Reduced thioredoxin => 2 Water + Oxidized thioredoxin | cytosol | 1.11.1.7 | WP_005361427.1 or WP_005361736.1 or HMPREF1170_RS02600 or HMPREF1170_RS15020 or HMPREF1170_RS14145 | -
r0010: Hydrogen-Peroxide:Hydrogen-Peroxide Oxidoreductase Ec:1.11.1.6 | 2 Hydrogen peroxide => 2 Water + O2 | cytosol | 1.11.1.6 | (HMPREF1170_RS00975 or HMPREF1170_RS01030 or WP_005356760.1) or (HMPREF1170_RS00975 or HMPREF1170_RS01030 or WP_005356760.1) | -